Path2Models BMID000000141159: D-Alanine metabolism
Organism: Bacteroides fragilis (strain YCH46)
2 reactions and 2 genes.
The model assigns no subsystems; reactions are grouped by the KEGG pathway of their KEGG reaction, so a group may be only a fragment of its pathway. Arrows are two-way because the pipeline did not curate directions.

1. D-alanine:D-alanine ligase (ADP-forming) (MNXR614_i), EC 6.3.2.4
   H(+) + D-alanyl-D-alanine + ADP + phosphate <=> 2 D-alanine zwitterion + ATP  (intracellular)
   Genes: BF0490
   KEGG R01150

2. alanine racemase (MNXR626_i), EC 5.1.1.1
   D-alanine zwitterion <=> L-alanine zwitterion  (intracellular)
   Genes: BF0892
   KEGG R00401

Genes: BF0490, BF0892